Vitamin E metabolism in Homo sapiens
Subsystem of blankName (saracardoso/Metabolic_Models), a genome-scale metabolic model of Homo sapiens. It holds 45 reactions and 55 genes.

reaction | equation | compartment | EC | gene rule | PMID
MAR06426 | alpha-tocotrienol + H+ + NADPH + O2 => 13-hydroxy-alpha-tocotrienol + H2O + NADP+ | cytosol | 1.14.13.30 | CYP4F11 or CYP4F22 or CYP4F2 or CYP4F8 or CYP4F3 | 11997390, 10191290, 12368403, 11997390, 10191290, 12368403
MAR06428 | 13-hydroxy-alpha-tocotrienol + H+ + 2 NADPH + 2 O2 => 13-carboxy-alpha-tocotrienol + 3 H2O + 2 NADP+ | cytosol | 1.14.13.30 | CYP4F11 or CYP4F22 or CYP4F2 or CYP4F8 or CYP4F3 | 10191290, 11997390, 12368403, 11997390, 12368403, 10191290
MAR06427 | alpha-tocotrienol + H+ + NADPH + O2 => 13-hydroxy-alpha-tocotrienol + H2O + NADP+ | endoplasmic reticulum | 1.14.13.30 | CYP4F11 or CYP4F22 or CYP4F2 or CYP4F8 or CYP4F3 | 11997390, 10191290, 12368403, 11997390, 10191290, 12368403 Closed in the default model.
MAR06429 | 13-hydroxy-alpha-tocotrienol + H+ + 2 NADPH + 2 O2 => 13-carboxy-alpha-tocotrienol + 3 H2O + 2 NADP+ | endoplasmic reticulum | 1.14.13.30 | CYP4F11 or CYP4F22 or CYP4F2 or CYP4F8 or CYP4F3 | 10191290, 11997390, 12368403, 11997390, 12368403, 10191290 Closed in the default model.
MAR06432 | 13-carboxy-alpha-tocotrienol + ATP + CoA + 2 H2O + NAD+ => 11-carboxy-alpha-tocotrienol + AMP + 2 H+ + NADH + PPi + propanoyl-CoA | mitochondria | 1.1.1.35, 1.3.3.6, 2.3.1.154, 2.3.1.16, 3.1.2.2, 4.2.1.17, 5.1.99.4, 6.2.1.- | ACAA1 or HSD17B10 or HADHA or ACOX3 or ACOT7 or ACOT8 or ACOT2 or ECHS1 or SLC27A1 or HSD17B4 or BAAT or HADHB or HADH or SLC27A2 or SLC27A3 or AASDH or ACOX1 or ACSF2 or SLC27A4 or ACAA2 or ACSF3 or ACOT4 or ACOT1 or AMACR | -
MAR06433 | 11-carboxy-alpha-tocotrienol + ATP + CoA + 2 H2O + NAD+ + O2 => 9-carboxy-alpha-tocotrienol + acetyl-CoA + AMP + 2 H+ + H2O2 + NADH + PPi | mitochondria | 1.1.1.35, 1.3.1.34, 1.3.3.6, 2.3.1.16, 3.1.2.2, 3.1.2.27, 4.2.1.17, 5.1.99.4, 5.3.3.8, 6.2.1.- | ACAA1 or HSD17B10 or HADHA or ACOX3 or ACOT7 or ACOT8 or DECR1 or ACOT2 or ECHS1 or SLC27A1 or HSD17B4 or BAAT or HADHB or HADH or SLC27A2 or SLC27A3 or AASDH or ACOX1 or ACSF2 or SLC27A4 or ACAA2 or ECI1 or ACSF3 or ACOT4 or ACOT1 or ECI2 or AMACR or DECR2 | -
MAR06434 | 9-carboxy-alpha-tocotrienol + ATP + CoA + 2 H2O + NAD+ => 7-carboxy-alpha-tocotrienol + AMP + 2 H+ + NADH + PPi + propanoyl-CoA | mitochondria | - | - | -
MAR06435 | 7-carboxy-alpha-tocotrienol + ATP + CoA + 2 H2O + O2 => 5-carboxy-alpha-chromanol + acetyl-CoA + AMP + H+ + H2O2 + PPi | mitochondria | 1.1.1.35, 1.3.1.34, 1.3.3.6, 2.3.1.16, 3.1.2.2, 3.1.2.27, 4.2.1.17, 5.1.99.4, 5.3.3.8, 6.2.1.- | ACAA1 or HSD17B10 or HADHA or ACOX3 or ACOT7 or ACOT8 or DECR1 or ACOT2 or ECHS1 or SLC27A1 or HSD17B4 or BAAT or HADHB or HADH or SLC27A2 or SLC27A3 or AASDH or ACOX1 or ACSF2 or SLC27A4 or ACAA2 or ECI1 or ACSF3 or ACOT4 or ACOT1 or ECI2 or AMACR or DECR2 | -
MAR06436 | 5-carboxy-alpha-chromanol + ATP + CoA + 2 H2O + NAD+ + O2 => 3-carboxy-alpha-chromanol + AMP + 2 H+ + H2O2 + NADH + PPi + propanoyl-CoA | mitochondria | 1.1.1.35, 1.3.3.6, 2.3.1.154, 2.3.1.16, 3.1.2.2, 4.2.1.17, 5.1.99.4, 6.2.1.- | ACAA1 or HSD17B10 or HADHA or ACOX3 or ACOT7 or ACOT8 or ACOT2 or ECHS1 or SLC27A1 or HSD17B4 or BAAT or HADHB or HADH or SLC27A2 or SLC27A3 or AASDH or ACOX1 or ACSF2 or SLC27A4 or ACAA2 or ACSF3 or ACOT4 or ACOT1 or AMACR | -
MAR06441 | gamma-tocotrienol + H+ + NADPH + O2 => 13-hydroxy-gamma-tocotrienol + H2O + NADP+ | cytosol | 1.14.13.30 | CYP4F11 or CYP4F22 or CYP4F2 or CYP4F8 or CYP4F3 | 11997390, 10191290, 12368403, 11997390, 10191290, 12368403 Closed in the default model.
MAR06443 | 13-hydroxy-gamma-tocotrienol + H+ + 2 NADPH + 2 O2 => 13-carboxy-gamma-tocotrienol + 3 H2O + 2 NADP+ | cytosol | 1.14.13.30 | CYP4F11 or CYP4F22 or CYP4F2 or CYP4F8 or CYP4F3 | 11997390, 10191290, 12368403, 11997390, 10191290, 12368403 Closed in the default model.
MAR06442 | gamma-tocotrienol + H+ + NADPH + O2 => 13-hydroxy-gamma-tocotrienol + H2O + NADP+ | endoplasmic reticulum | 1.14.13.30 | CYP4F11 or CYP4F22 or CYP4F2 or CYP4F8 or CYP4F3 | 11997390, 10191290, 12368403, 11997390, 10191290, 12368403 Closed in the default model.
MAR06444 | 13-hydroxy-gamma-tocotrienol + H+ + 2 NADPH + 2 O2 => 13-carboxy-gamma-tocotrienol + 3 H2O + 2 NADP+ | endoplasmic reticulum | 1.14.13.30 | CYP4F11 or CYP4F22 or CYP4F2 or CYP4F8 or CYP4F3 | 11997390, 10191290, 12368403, 11997390, 10191290, 12368403 Closed in the default model.
MAR06447 | 13-carboxy-gamma-tocotrienol + ATP + CoA + 2 H2O + NAD+ => 11-carboxy-gamma-tocotrienol + AMP + 2 H+ + NADH + PPi + propanoyl-CoA | mitochondria | - | - | - Closed in the default model.
MAR06448 | 11-carboxy-gamma-tocotrienol + ATP + CoA + 2 H2O + NAD+ + O2 => 9-carboxy-gamma-tocotrienol + acetyl-CoA + AMP + 2 H+ + H2O2 + NADH + PPi | mitochondria | 1.1.1.35, 1.3.1.34, 1.3.3.6, 2.3.1.16, 3.1.2.2, 3.1.2.27, 4.2.1.17, 5.1.99.4, 5.3.3.8, 6.2.1.- | ACAA1 or HSD17B10 or HADHA or ACOX3 or ACOT7 or ACOT8 or DECR1 or ACOT2 or ECHS1 or SLC27A1 or HSD17B4 or BAAT or HADHB or HADH or SLC27A2 or SLC27A3 or AASDH or ACOX1 or ACSF2 or SLC27A4 or ACAA2 or ECI1 or ACSF3 or ACOT4 or ACOT1 or ECI2 or AMACR or DECR2 | - Closed in the default model.
MAR06450 | 9-carboxy-gamma-tocotrienol + ATP + CoA + 2 H2O + NAD+ => 7-carboxy-gamma-tocotrienol + AMP + 2 H+ + NADH + PPi + propanoyl-CoA | mitochondria | 1.1.1.35, 1.3.3.6, 2.3.1.154, 2.3.1.16, 3.1.2.2, 4.2.1.17, 5.1.99.4, 6.2.1.- | ACAA1 or HSD17B10 or HADHA or ACOX3 or ACOT7 or ACOT8 or ACOT2 or ECHS1 or SLC27A1 or HSD17B4 or BAAT or HADHB or HADH or SLC27A2 or SLC27A3 or AASDH or ACOX1 or ACSF2 or SLC27A4 or ACAA2 or ACSF3 or ACOT4 or ACOT1 or AMACR | - Closed in the default model.
MAR06451 | 7-carboxy-gamma-tocotrienol + ATP + CoA + 2 H2O + O2 => 5-carboxy-gamma-chromanol + acetyl-CoA + AMP + H+ + H2O2 + PPi | mitochondria | 1.1.1.35, 1.3.1.34, 1.3.3.6, 2.3.1.16, 3.1.2.2, 3.1.2.27, 4.2.1.17, 5.1.99.4, 5.3.3.8, 6.2.1.- | ACAA1 or HSD17B10 or HADHA or ACOX3 or ACOT7 or ACOT8 or DECR1 or ACOT2 or ECHS1 or SLC27A1 or HSD17B4 or BAAT or HADHB or HADH or SLC27A2 or SLC27A3 or AASDH or ACOX1 or ACSF2 or SLC27A4 or ACAA2 or ECI1 or ACSF3 or ACOT4 or ACOT1 or ECI2 or AMACR or DECR2 | - Closed in the default model.
MAR06453 | 5-carboxy-gamma-chromanol + ATP + CoA + 2 H2O + NAD+ + O2 => AMP + gamma-carboxyethyl-hydroxychroman + 2 H+ + H2O2 + NADH + PPi + propanoyl-CoA | mitochondria | 1.1.1.35, 1.3.3.6, 2.3.1.154, 2.3.1.16, 3.1.2.2, 4.2.1.17, 5.1.99.4, 6.2.1.- | ACAA1 or HSD17B10 or HADHA or ACOX3 or ACOT7 or ACOT8 or ACOT2 or ECHS1 or SLC27A1 or HSD17B4 or BAAT or HADHB or HADH or SLC27A2 or SLC27A3 or AASDH or ACOX1 or ACSF2 or SLC27A4 or ACAA2 or ACSF3 or ACOT4 or ACOT1 or AMACR | -
MAR06459 | 5-nitro-gamma-tocopherol <=> gamma-tocopheroxyl-radical + nitrite | cytosol | - | - | 11890747, 9789014
MAR06456 | gamma-tocopheroxyl-radical + H+ <=> gamma-tocopherol | cytosol | - | - | 9789014
MAR06460 | 5-nitro-gamma-tocopherol + H2O <=> gamma-tocopherol + H+ + peroxynitrite | cytosol | - | - | 11890747
MAR06464 | gamma-tocopherol + H+ + NADPH + O2 => 13-hydroxy-gamma-tocopherol + H2O + NADP+ | cytosol | 1.14.13.30 | CYP4F11 or CYP4F22 or CYP4F2 or CYP4F8 or CYP4F3 | 11997390
MAR06466 | 13-hydroxy-gamma-tocopherol + H+ + 2 NADPH + 2 O2 => 13-carboxy-gamma-tocopherol + 3 H2O + 2 NADP+ | cytosol | 1.14.13.30 | CYP4F11 or CYP4F22 or CYP4F2 or CYP4F8 or CYP4F3 | 11997390
RE3636C | gamma-tocopheroxyl-radical + H2O => 8alpha-hydroxy-gamma-tocopherone + H+ | cytosol | 1.3.3.6 | - | 10385606, 11722951, 9789014 Closed in the default model.
MAR06457 | 8alpha-hydroxy-gamma-tocopherone => gamma-tocopheroxyl-radical + hydroxide | cytosol | - | - | 10385606, 9789014, 11722951 Closed in the default model.
MAR06465 | gamma-tocopherol + H+ + NADPH + O2 => 13-hydroxy-gamma-tocopherol + H2O + NADP+ | endoplasmic reticulum | 1.14.13.30 | CYP4F11 or CYP4F22 or CYP4F2 or CYP4F8 or CYP4F3 | 11997390 Closed in the default model.
MAR06467 | 13-hydroxy-gamma-tocopherol + H+ + 2 NADPH + 2 O2 => 13-carboxy-gamma-tocopherol + 3 H2O + 2 NADP+ | endoplasmic reticulum | 1.14.13.30 | CYP4F11 or CYP4F22 or CYP4F2 or CYP4F8 or CYP4F3 | 11997390 Closed in the default model.
MAR06470 | 13-carboxy-gamma-tocopherol + ATP + CoA + 2 H2O + NAD+ + O2 => 11-carboxy-gamma-chromanol + AMP + 2 H+ + H2O2 + NADH + PPi + propanoyl-CoA | mitochondria | - | - | -
MAR06471 | 11-carboxy-gamma-chromanol + ATP + CoA + 2 H2O + NAD+ + O2 => 9-carboxy-gamma-chromanol + acetyl-CoA + AMP + 2 H+ + H2O2 + NADH + PPi | mitochondria | 1.1.1.35, 1.3.3.6, 2.3.1.154, 2.3.1.16, 3.1.2.2, 4.2.1.17, 5.1.99.4, 6.2.1.- | ACAA1 or HSD17B10 or HADHA or ACOX3 or ACOT7 or ACOT8 or ACOT2 or ECHS1 or SLC27A1 or HSD17B4 or BAAT or HADHB or HADH or SLC27A2 or SLC27A3 or AASDH or ACOX1 or ACSF2 or SLC27A4 or ACAA2 or ACSF3 or ACOT4 or ACOT1 or AMACR | -
MAR06472 | 9-carboxy-gamma-chromanol + ATP + CoA + 2 H2O + NAD+ + O2 => 7-carboxy-gamma-chromanol + AMP + 2 H+ + H2O2 + NADH + PPi + propanoyl-CoA | mitochondria | 1.1.1.35, 1.3.3.6, 2.3.1.154, 2.3.1.16, 3.1.2.2, 4.2.1.17, 5.1.99.4, 6.2.1.- | ACAA1 or HSD17B10 or HADHA or ACOX3 or ACOT7 or ACOT8 or ACOT2 or ECHS1 or SLC27A1 or HSD17B4 or BAAT or HADHB or HADH or SLC27A2 or SLC27A3 or AASDH or ACOX1 or ACSF2 or SLC27A4 or ACAA2 or ACSF3 or ACOT4 or ACOT1 or AMACR | -
MAR06473 | 7-carboxy-gamma-chromanol + ATP + CoA + 2 H2O + NAD+ + O2 => 5-carboxy-gamma-chromanol + acetyl-CoA + AMP + 2 H+ + H2O2 + NADH + PPi | mitochondria | 1.1.1.35, 1.3.3.6, 2.3.1.154, 2.3.1.16, 3.1.2.2, 4.2.1.17, 5.1.99.4, 6.2.1.- | ACAA1 or HSD17B10 or HADHA or ACOX3 or ACOT7 or ACOT8 or ACOT2 or ECHS1 or SLC27A1 or HSD17B4 or BAAT or HADHB or HADH or SLC27A2 or SLC27A3 or AASDH or ACOX1 or ACSF2 or SLC27A4 or ACAA2 or ACSF3 or ACOT4 or ACOT1 or AMACR | -
MAR06476 | alpha-tocopherol + H+ + NADPH + O2 => 13-hydroxy-alpha-tocopherol + H2O + NADP+ | cytosol | 1.14.13.30 | CYP4F11 or CYP4F22 or CYP4F2 or CYP4F8 or CYP4F3 | 11997390
MAR06478 | 13-hydroxy-alpha-tocopherol + H+ + 2 NADPH + 2 O2 => 13-carboxy-alpha-tocopherol + 3 H2O + 2 NADP+ | cytosol | 1.14.13.30 | CYP4F11 or CYP4F22 or CYP4F2 or CYP4F8 or CYP4F3 | 11997390
MAR06500 | alpha-tocopheryl hydroquinone [cytosol] + ubiquinone [mitochondria] => alpha-tocopheryl quinone [cytosol] + ubiquinol [mitochondria] | several | - | - | 9223282, 9223282 Closed in the default model.
MAR06477 | alpha-tocopherol + H+ + NADPH + O2 => 13-hydroxy-alpha-tocopherol + H2O + NADP+ | endoplasmic reticulum | 1.14.13.30 | CYP4F11 or CYP4F22 or CYP4F2 or CYP4F8 or CYP4F3 | 11997390 Closed in the default model.
MAR06479 | 13-hydroxy-alpha-tocopherol + H+ + 2 NADPH + 2 O2 => 13-carboxy-alpha-tocopherol + 3 H2O + 2 NADP+ | endoplasmic reticulum | 1.14.13.30 | CYP4F11 or CYP4F22 or CYP4F2 or CYP4F8 or CYP4F3 | 11997390 Closed in the default model.
MAR06482 | 13-carboxy-alpha-tocopherol + ATP + CoA + 2 H2O + NAD+ + O2 => 11-carboxy-alpha-chromanol + AMP + 2 H+ + H2O2 + NADH + PPi + propanoyl-CoA | mitochondria | - | - | -
MAR06484 | 11-carboxy-alpha-chromanol + ATP + CoA + 2 H2O + NAD+ + O2 => 9-carboxy-alpha-chromanol + acetyl-CoA + AMP + 2 H+ + H2O2 + NADH + PPi | mitochondria | 1.1.1.35, 1.3.3.6, 2.3.1.154, 2.3.1.16, 3.1.2.2, 4.2.1.17, 5.1.99.4, 6.2.1.- | ACAA1 or HSD17B10 or HADHA or ACOX3 or ACOT7 or ACOT8 or ACOT2 or ECHS1 or SLC27A1 or HSD17B4 or BAAT or HADHB or HADH or SLC27A2 or SLC27A3 or AASDH or ACOX1 or ACSF2 or SLC27A4 or ACAA2 or ACSF3 or ACOT4 or ACOT1 or AMACR | -
MAR06486 | 9-carboxy-alpha-chromanol + ATP + CoA + 2 H2O + NAD+ + O2 => 7-carboxy-alpha-chromanol + AMP + 2 H+ + H2O2 + NADH + PPi + propanoyl-CoA | mitochondria | 1.1.1.35, 1.3.3.6, 2.3.1.154, 2.3.1.16, 3.1.2.2, 4.2.1.17, 5.1.99.4, 6.2.1.- | ACAA1 or HSD17B10 or HADHA or ACOX3 or ACOT7 or ACOT8 or ACOT2 or ECHS1 or SLC27A1 or HSD17B4 or BAAT or HADHB or HADH or SLC27A2 or SLC27A3 or AASDH or ACOX1 or ACSF2 or SLC27A4 or ACAA2 or ACSF3 or ACOT4 or ACOT1 or AMACR | -
MAR06488 | 7-carboxy-alpha-chromanol + ATP + CoA + 2 H2O + NAD+ + O2 => 5-carboxy-alpha-chromanol + acetyl-CoA + AMP + 2 H+ + H2O2 + NADH + PPi | mitochondria | - | - | -
RE2327C | alpha-tocopheryl hydroquinone + ubiquinone => alpha-tocopheryl quinone + ubiquinol | cytosol | 1.14.99.10 | - | 9223282 Closed in the default model.
MAR06490 | gamma-carboxyethyl-hydroxychroman + UDP-glucuronate => gamma-CEHC-glucuronide + UDP | cytosol | 2.4.1.17 | UGT2B10 or UGT2A3 or UGT2B28 or UGT3A1 or UGT2B4 or UGT1A6 or UGT3A2 or UGT2B7 or UGT2A1 or UGT2B15 or UGT2B17 or UGT2B11 or UGT1A5 or UGT1A9 or UGT1A1 or UGT1A8 or UGT1A10 or UGT1A3 or UGT1A7 or UGT1A4 | 10191290 Closed in the default model.
MAR06492 | gamma-CEHC-glucuronide + H2O <=> gamma-carboxyethyl-hydroxychroman + glucuronate + H+ | cytosol | 3.2.1.31 | KL or GUSB | 10191290, 10191290
MAR06495 | 3-carboxy-alpha-chromanol + UDP-glucuronate => alpha-CEHC-glucuronide + UDP | cytosol | 2.4.1.17 | UGT2B10 or UGT2A3 or UGT2B28 or UGT3A1 or UGT2B4 or UGT1A6 or UGT3A2 or UGT2B7 or UGT2A1 or UGT2B15 or UGT2B17 or UGT2B11 or UGT1A5 or UGT1A9 or UGT1A1 or UGT1A8 or UGT1A10 or UGT1A3 or UGT1A7 or UGT1A4 | 10191290
MAR06496 | alpha-CEHC-glucuronide + H2O => 3-carboxy-alpha-chromanol + glucuronate + H+ | cytosol | 3.2.1.31 | KL or GUSB | 10191290, 11818531, 11087858, 10690708

Genes: CYP4F11, CYP4F22, CYP4F2, CYP4F8, CYP4F3, ACAA1, HSD17B10, HADHA, ACOX3, ACOT7, ACOT8, ACOT2, ECHS1, SLC27A1, HSD17B4, BAAT, HADHB, HADH, SLC27A2, SLC27A3, AASDH, ACOX1, ACSF2, SLC27A4, ACAA2, ACSF3, ACOT4, ACOT1, AMACR, DECR1, ECI1, ECI2, DECR2, UGT2B10, UGT2A3, UGT2B28, UGT3A1, UGT2B4, UGT1A6, UGT3A2, UGT2B7, UGT2A1, UGT2B15, UGT2B17, UGT2B11, UGT1A5, UGT1A9, UGT1A1, UGT1A8, UGT1A10, UGT1A3, UGT1A7, UGT1A4, KL, GUSB